# Metabolic pathways - Caldinitratiruptor microaerophilus (part 4 of 6)
KEGG pathway cmic01100
Organism: Caldinitratiruptor microaerophilus (Prokaryotes > Bacteria > Clostridia > Caldinitratiruptor)
Derived from the reference map by orthology, which does not show that the pathway is active here.

[Denitrification, nitrate => nitrogen (module M00529, partly present)]
(4) Nitrous oxide <=> Nitrogen. Nitrogen + 2 Ferricytochrome c + H2O <=> Nitrous oxide + 2 Ferrocytochrome c + 2 H+ (R02804, EC 1.7.2.4). Catalysed by nitrous-oxide reductase: caldi_32890.

[Methylcitrate cycle (module M00982, partly present)]
(1) Oxaloacetate + Propanoyl-CoA <=> 2-Methylcitrate. Reaction R00931. No gene is listed for this step.
(2) 2-Methylcitrate <=> 2-Methyl-trans-aconitate. Reaction R11263. No gene is listed for this step.
(3) 2-Methyl-trans-aconitate <=> (Z)-But-2-ene-1,2,3-tricarboxylate. Reaction R11264. No gene is listed for this step.
(4) (Z)-But-2-ene-1,2,3-tricarboxylate <=> (2S,3R)-3-Hydroxybutane-1,2,3-tricarboxylate. (2S,3R)-3-Hydroxybutane-1,2,3-tricarboxylate <=> (Z)-But-2-ene-1,2,3-tricarboxylate + H2O (R04425, EC 4.2.1.99). Catalysed by aconitate hydratase A / 2-methylisocitrate dehydratase: acoA.
(5) (2S,3R)-3-Hydroxybutane-1,2,3-tricarboxylate <=> Succinate. (2S,3R)-3-Hydroxybutane-1,2,3-tricarboxylate <=> Pyruvate + Succinate (R00409, EC 4.1.3.30). Catalysed by isocitrate/methylisocitrate lyase: caldi_16260.
(6) Succinate <=> Fumarate. Reaction R02164 (caldi_25150, caldi_31640, caldi_25160, caldi_31650, sdhC, caldi_25140), as in step 8 of module M00009.
(7) Fumarate <=> (S)-Malate. Reaction R01082 (fumB, fumX, aspA), as in step 9 of module M00009.
(8) (S)-Malate <=> Oxaloacetate. Reaction R00342 (mdh), as in step 10 of module M00009.

[Deoxyribonucleotide biosynthesis, ADP/GDP/CDP/UDP => dATP/dGTP/dCTP/dUTP (module M00053, partly present)]
(1) ADP <=> dADP. Reaction R02017. No gene is listed for this step.
(2) dADP <=> dATP. ATP + dADP <=> ADP + dATP (R01137, EC 2.7.4.6). Catalysed by nucleoside-diphosphate kinase: caldi_11730.
(3) New starting compound: GDP <=> dGDP. Reaction R02019. No gene is listed for this step.
(4) dGDP <=> dGTP. ATP + dGDP <=> ADP + dGTP (R01857, EC 2.7.4.6). Catalysed by nucleoside-diphosphate kinase: caldi_11730.
(5) New starting compound: CDP <=> dCDP. Reaction R02024. No gene is listed for this step.
(6) dCDP <=> dCTP. ATP + dCDP <=> ADP + dCTP (R02326, EC 2.7.4.6). Catalysed by nucleoside-diphosphate kinase: caldi_11730.
(7) New starting compound: UDP <=> dUDP. Reaction R02018. No gene is listed for this step.
(8) dUDP <=> dUTP. ATP + dUDP <=> ADP + dUTP (R02331, EC 2.7.4.6). Catalysed by nucleoside-diphosphate kinase: caldi_11730.

[Pantothenate biosynthesis, valine/L-aspartate => pantothenate (module M00119, partly present)]
(1) L-Valine <=> 3-Methyl-2-oxobutanoic acid. Reaction R01214 (caldi_33470), as in step 5 of module M00019.
(2) 3-Methyl-2-oxobutanoic acid <=> 2-Dehydropantoate. 5,10-Methylenetetrahydrofolate + 3-Methyl-2-oxobutanoic acid + H2O <=> Tetrahydrofolate + 2-Dehydropantoate (R01226, EC 2.1.2.11). Catalysed by 3-methyl-2-oxobutanoate hydroxymethyltransferase: panB (caldi_16030).
(3) 2-Dehydropantoate <=> (R)-Pantoate. (R)-Pantoate + NADP+ <=> 2-Dehydropantoate + NADPH + H+ (R02472, EC 1.1.1.169). Catalysed by 2-dehydropantoate 2-reductase: caldi_16220, caldi_23290.
(4) New starting compound: L-Aspartate <=> beta-Alanine. Reaction R00489. No gene is listed for this step.
(5) (R)-Pantoate + beta-Alanine <=> Pantothenate. ATP + (R)-Pantoate + beta-Alanine <=> AMP + Diphosphate + Pantothenate (R02473, EC 6.3.2.1). Catalysed by pantoate--beta-alanine ligase: panC (caldi_16040).

[Fatty acid biosynthesis, initiation (module M00082, partly present)]
(1) Acetyl-CoA <=> Malonyl-CoA. ATP + Acetyl-CoA + HCO3- <=> ADP + Orthophosphate + Malonyl-CoA (R00742, EC 6.4.1.2). Catalysed by acetyl-CoA carboxylase, biotin carboxylase subunit: caldi_18630; acetyl-CoA carboxylase biotin carboxyl carrier protein: caldi_05300, accB (caldi_09150).
(2) Malonyl-CoA <=> Malonyl-[acyl-carrier protein]. Malonyl-CoA + Acyl-carrier protein <=> CoA + Malonyl-[acyl-carrier protein] (R01626, EC 2.3.1.39). Catalysed by [acyl-carrier-protein] S-malonyltransferase: fabD (caldi_17030).
(3) From the substrate of step 1: Acetyl-CoA <=> Acetyl-[acyl-carrier protein]. Reaction R01624. No gene is listed for this step.
(4) Acetyl-[acyl-carrier protein] + Malonyl-[acyl-carrier protein] <=> Acetoacetyl-[acp]. Reaction R04355 (caldi_17000), as in step 1 of module M00083.
Alternative to steps 3-4: Acetyl-CoA + Malonyl-[acyl-carrier protein] <=> Acetoacetyl-[acp]. Acetyl-CoA + Malonyl-[acyl-carrier protein] <=> Acetoacetyl-[acp] + CoA + CO2 (R10707, EC 2.3.1.180). Catalysed by 3-oxoacyl-[acyl-carrier-protein] synthase III: caldi_17050.

[Phenylalanine biosynthesis, chorismate => phenylpyruvate => phenylalanine (module M00024, partly present)]
(1) Chorismate <=> Prephenate (R01715, EC 5.4.99.5). Catalysed by chorismate mutase: aroH (caldi_15290).
(2) Prephenate <=> Phenylpyruvate. Prephenate <=> Phenylpyruvate + H2O + CO2 (R01373, EC 4.2.1.51). Catalysed by prephenate dehydratase: pheA (caldi_00150).
(3) Phenylpyruvate <=> L-Phenylalanine. L-Phenylalanine + 2-Oxoglutarate <=> Phenylpyruvate + L-Glutamate (R00694, EC 2.6.1.1, 2.6.1.9). Catalysed by aspartate aminotransferase: caldi_01690, caldi_20570; histidinol-phosphate aminotransferase: hisC.

[Tyrosine biosynthesis, chorismate => HPP => tyrosine (module M00025, partly present)]
(1) Chorismate <=> Prephenate. Reaction R01715 (aroH), as in step 1 of module M00024.
(2) Prephenate <=> 3-(4-Hydroxyphenyl)pyruvate. Prephenate + NAD+ <=> 3-(4-Hydroxyphenyl)pyruvate + CO2 + NADH + H+ (R01728, EC 1.3.1.12). Catalysed by prephenate dehydrogenase: tyrA (caldi_17200).
(3) 3-(4-Hydroxyphenyl)pyruvate <=> L-Tyrosine. L-Tyrosine + 2-Oxoglutarate <=> 3-(4-Hydroxyphenyl)pyruvate + L-Glutamate (R00734, EC 2.6.1.1, 2.6.1.9). Catalysed by aspartate aminotransferase: caldi_01690, caldi_20570; histidinol-phosphate aminotransferase: hisC.

[C10-C20 isoprenoid biosynthesis, bacteria (module M00364, partly present)]
(1) Dimethylallyl diphosphate + Isopentenyl diphosphate <=> Geranyl diphosphate. Dimethylallyl diphosphate + Isopentenyl diphosphate <=> Diphosphate + Geranyl diphosphate (R01658, EC 2.5.1.1). Catalysed by geranylgeranyl diphosphate synthase, type II: caldi_09760.
(2) Geranyl diphosphate + Isopentenyl diphosphate <=> trans,trans-Farnesyl diphosphate. Geranyl diphosphate + Isopentenyl diphosphate <=> Diphosphate + trans,trans-Farnesyl diphosphate (R02003, EC 2.5.1.10). Catalysed by geranylgeranyl diphosphate synthase, type II: caldi_09760.
(3) trans,trans-Farnesyl diphosphate + Isopentenyl diphosphate <=> Geranylgeranyl diphosphate. trans,trans-Farnesyl diphosphate + Isopentenyl diphosphate <=> Diphosphate + Geranylgeranyl diphosphate (R02061, EC 2.5.1.29). Catalysed by geranylgeranyl diphosphate synthase, type II: caldi_09760.

[Histidine degradation, histidine => N-formiminoglutamate => glutamate (module M00045, partly present)]
(1) L-Histidine <=> Urocanate. L-Histidine <=> Urocanate + Ammonia (R01168, EC 4.3.1.3). Catalysed by histidine ammonia-lyase: hutH2 (caldi_31430).
(2) Urocanate <=> 4-Imidazolone-5-propanoate. 4-Imidazolone-5-propanoate <=> Urocanate + H2O (R02914, EC 4.2.1.49). Catalysed by urocanate hydratase: hutU (caldi_00510).
(3) 4-Imidazolone-5-propanoate <=> N-Formimino-L-glutamate. 4-Imidazolone-5-propanoate + H2O <=> N-Formimino-L-glutamate (R02288, EC 3.5.2.7). Catalysed by imidazolonepropionase: hutI (caldi_00490).
(4) N-Formimino-L-glutamate <=> N-Formyl-L-glutamate. Reaction R02286. No gene is listed for this step.
(5) N-Formyl-L-glutamate <=> L-Glutamate. Reaction R00525. No gene is listed for this step.

[NAD biosynthesis, aspartate => quinolinate => NAD (module M00115, partly present)]
(1) L-Aspartate <=> Iminoaspartate. Reaction R00481 or R07410 or R07407. No gene is listed for this step.
(2) Iminoaspartate <=> Quinolinate. Reaction R04292. No gene is listed for this step.
(3) Quinolinate <=> Nicotinate D-ribonucleotide. Nicotinate D-ribonucleotide + Diphosphate + CO2 <=> Quinolinate + 5-Phospho-alpha-D-ribose 1-diphosphate (R03348, EC 2.4.2.19). Catalysed by nicotinate-nucleotide pyrophosphorylase (carboxylating): nadC (caldi_31560).
(4) Nicotinate D-ribonucleotide <=> Deamino-NAD+. ATP + Nicotinate D-ribonucleotide <=> Diphosphate + Deamino-NAD+ (R03005, EC 2.7.7.18). Catalysed by nicotinate-nucleotide adenylyltransferase: nadD (caldi_25510).
(5) Deamino-NAD+ <=> NAD+. ATP + Deamino-NAD+ + Ammonia <=> AMP + Diphosphate + NAD+ (R00189, EC 6.3.1.5). Catalysed by NAD+ synthase: nadE (caldi_19030).

[Isoleucine biosynthesis, pyruvate => 2-oxobutanoate (module M00535, partly present)]
(1) Pyruvate <=> (R)-2-Methylmalate. Reaction R07399. No gene is listed for this step.
(2) (R)-2-Methylmalate <=> 2-Methylmaleate. (R)-2-Methylmalate <=> 2-Methylmaleate + H2O (R03896, EC 4.2.1.35). Catalysed by 3-isopropylmalate/(R)-2-methylmalate dehydratase large subunit: leuC; 3-isopropylmalate/(R)-2-methylmalate dehydratase small subunit: leuD.
(3) 2-Methylmaleate <=> D-erythro-3-Methylmalate. 2-Methylmaleate + H2O <=> D-erythro-3-Methylmalate (R03898, EC 4.2.1.35). Catalysed by 3-isopropylmalate/(R)-2-methylmalate dehydratase large subunit: leuC; 3-isopropylmalate/(R)-2-methylmalate dehydratase small subunit: leuD.
(4) D-erythro-3-Methylmalate <=> 2-Oxobutanoate. 2-Oxobutanoate + CO2 + NADH + H+ <=> D-erythro-3-Methylmalate + NAD+ (R00994, EC 1.1.1.85). Catalysed by 3-isopropylmalate dehydrogenase: leuB.

[Lipoic acid biosynthesis, plants and bacteria, octanoyl-ACP => dihydrolipoyl-E2/H (module M00881, partly present)]
(1) Octanoyl-[acp] <=> [Lipoyl-carrier protein E2]-N6-octanoyl-L-lysine. Reaction R12427. No gene is listed for this step.
(2) [Lipoyl-carrier protein E2]-N6-octanoyl-L-lysine <=> Enzyme N6-(dihydrolipoyl)lysine. [Lipoyl-carrier protein E2]-N6-octanoyl-L-lysine + [Fe-S] cluster scaffold protein carrying a [4Fe-4S]2+ cluster + 2 S-Adenosyl-L-methionine + 2 Reduced [2Fe-2S] ferredoxin + 8 H+ <=> Enzyme N6-(dihydrolipoyl)lysine + [Fe-S] cluster scaffold protein + 2 Hydrogen sulfide + 4 Fe2+ + 2 L-Methionine + 2 5'-Deoxyadenosine + 2 Oxidized [2Fe-2S] ferredoxin (R12423, EC 2.8.1.8). Catalysed by lipoyl synthase: lipA (caldi_20080).
(3) From the substrate of step 1: Octanoyl-[acp] <=> [Glycine cleavage system H]-N6-octanoyl-L-lysine. Octanoyl-[acp] + Glycine cleavage system H <=> [Glycine cleavage system H]-N6-octanoyl-L-lysine + Acyl-carrier protein (R12428, EC 2.3.1.181). Catalysed by lipoyl(octanoyl) transferase: lipM (caldi_13270).
(4) [Glycine cleavage system H]-N6-octanoyl-L-lysine <=> Dihydrolipoylprotein. [Glycine cleavage system H]-N6-octanoyl-L-lysine + [Fe-S] cluster scaffold protein carrying a [4Fe-4S]2+ cluster + 2 S-Adenosyl-L-methionine + 2 Reduced [2Fe-2S] ferredoxin + 8 H+ <=> Dihydrolipoylprotein + [Fe-S] cluster scaffold protein + 2 Hydrogen sulfide + 4 Fe2+ + 2 L-Methionine + 2 5'-Deoxyadenosine + 2 Oxidized [2Fe-2S] ferredoxin (R12424, EC 2.8.1.8). Catalysed by lipoyl synthase: lipA.

[Menaquinone biosynthesis, modified futalosine pathway (module M00931, partly present)]
(1) Chorismate <=> 3-[(1-Carboxyvinyl)oxy]benzoate. Chorismate <=> 3-[(1-Carboxyvinyl)oxy]benzoate + H2O (R10666, EC 4.2.1.151). Catalysed by chorismate dehydratase: mqnA (caldi_02190).
(2) 3-[(1-Carboxyvinyl)oxy]benzoate <=> 6-Amino-6-deoxyfutalosine. S-Adenosyl-L-methionine + 3-[(1-Carboxyvinyl)oxy]benzoate + H2O <=> 6-Amino-6-deoxyfutalosine + L-Methionine + HCO3- (R10667, EC 2.5.1.120). Catalysed by aminodeoxyfutalosine synthase: mqnE_1 (caldi_02180), mqnE_2 (caldi_20340).
(3) 6-Amino-6-deoxyfutalosine <=> Dehypoxanthine futalosine. Reaction R10668. No gene is listed for this step.
(4) Dehypoxanthine futalosine <=> Cyclic dehypoxanthine futalosine. Dehypoxanthine futalosine + S-Adenosyl-L-methionine <=> Cyclic dehypoxanthine futalosine + 5'-Deoxyadenosine + L-Methionine (R08588, EC 1.21.98.1). Catalysed by cyclic dehypoxanthinyl futalosine synthase: mqnC (caldi_02200).
(5) Cyclic dehypoxanthine futalosine <=> 1,4-Dihydroxy-6-naphthoate. Reaction R08589. No gene is listed for this step.

[Methionine degradation (module M00035, partly present)]
(1) L-Methionine <=> S-Adenosyl-L-methionine. Orthophosphate + Diphosphate + S-Adenosyl-L-methionine <=> ATP + L-Methionine + H2O (R00177, EC 2.5.1.6). Catalysed by S-adenosylmethionine synthetase: metK (caldi_28390).
(2) S-Adenosyl-L-methionine <=> S-Adenosyl-L-homocysteine. Reaction R04858. No gene is listed for this step.
(3) S-Adenosyl-L-homocysteine <=> L-Homocysteine. S-Adenosyl-L-homocysteine + H2O <=> Adenosine + L-Homocysteine (R00192, EC 3.13.2.1). Catalysed by adenosylhomocysteinase: ahcY (caldi_11700).
(4) L-Serine + L-Homocysteine <=> L-Cystathionine. Reaction R01290. No gene is listed for this step.

[Propanoyl-CoA metabolism, propanoyl-CoA => succinyl-CoA (module M00741, partly present)]
(1) Propanoyl-CoA <=> (S)-Methylmalonyl-CoA. Reaction R01859. No gene is listed for this step.
(2) (S)-Methylmalonyl-CoA <=> (R)-Methylmalonyl-CoA. (R)-Methylmalonyl-CoA <=> (S)-Methylmalonyl-CoA (R02765, EC 5.1.99.1). Catalysed by methylmalonyl-CoA/ethylmalonyl-CoA epimerase: caldi_18690.
(3) (R)-Methylmalonyl-CoA <=> Succinyl-CoA (R00833, EC 5.4.99.2). Catalysed by methylmalonyl-CoA mutase, N-terminal domain: caldi_03320, caldi_18710; methylmalonyl-CoA mutase, C-terminal domain: caldi_03330, caldi_18700.

[Glycogen degradation, glycogen => glucose-6P (module M00855, partly present)]
(1) Starch <=> D-Glucose 1-phosphate. Starch + Orthophosphate <=> Amylose + D-Glucose 1-phosphate (R02111, EC 2.4.1.1). Catalysed by glycogen phosphorylase: caldi_20030.
(2) D-Glucose 1-phosphate <=> D-Glucose 6-phosphate (R08639, EC 5.4.2.2). Catalysed by phosphomannomutase / phosphoglucomutase: caldi_11840.

[GDP-Man biosynthesis, Man => GDP-Man (module M01015, partly present)]
(1) D-Mannose <=> D-Mannose 6-phosphate. Reaction R01326. No gene is listed for this step.
(2) D-Mannose 6-phosphate <=> D-Mannose 1-phosphate (R01818, EC 5.4.2.8). Catalysed by phosphomannomutase / phosphoglucomutase: caldi_11840; mannose-1-phosphate guanylyltransferase / phosphomannomutase: caldi_33490.
(3) D-Mannose 1-phosphate <=> GDP-mannose. GTP + D-Mannose 1-phosphate <=> Diphosphate + GDP-mannose (R00885, EC 2.7.7.13). Catalysed by mannose-1-phosphate guanylyltransferase: caldi_21260; mannose-1-phosphate guanylyltransferase: caldi_14540; mannose-1-phosphate guanylyltransferase / phosphomannomutase: caldi_33490.

[Further reactions]
3-Hydroxypropionyl-CoA <=> Propenoyl-CoA. 3-Hydroxypropionyl-CoA <=> Propenoyl-CoA + H2O (R03045, EC 4.2.1.116). Catalysed by 3-hydroxypropionyl-coenzyme A dehydratase: caldi_21510.
4-Hydroxybutyryl-CoA <=> Crotonoyl-CoA. 4-Hydroxybutyryl-CoA <=> Crotonoyl-CoA + H2O (R10782, EC 4.2.1.120). Catalysed by 4-hydroxybutyryl-CoA dehydratase / vinylacetyl-CoA-Delta-isomerase: caldi_15750.
Catechol <=> 2-Hydroxymuconate semialdehyde. Catechol + Oxygen <=> 2-Hydroxymuconate semialdehyde (R00816, EC 1.13.11.2). Catalysed by catechol 2,3-dioxygenase: caldi_34800.
2-Hydroxy-2,4-pentadienoate <=> 4-Hydroxy-2-oxopentanoate. 2-Hydroxy-2,4-pentadienoate + H2O <=> 4-Hydroxy-2-oxopentanoate (R02601, EC 4.2.1.80). Catalysed by 2-keto-4-pentenoate hydratase: caldi_12820.
4-Methylcatechol <=> 2-Hydroxy-5-methyl-cis,cis-muconic semialdehyde. 4-Methylcatechol + Oxygen <=> 2-Hydroxy-5-methyl-cis,cis-muconic semialdehyde (R05295, EC 1.13.11.2). Catalysed by catechol 2,3-dioxygenase: caldi_34800.
3-Oxo-OPC8-CoA <=> OPC6-CoA. OPC6-CoA + Acetyl-CoA <=> CoA + 3-Oxo-OPC8-CoA (R07891, EC 2.3.1.16). Catalysed by acetyl-CoA acyltransferase: caldi_00340.
3-Oxo-OPC6-CoA <=> OPC4-CoA. OPC4-CoA + Acetyl-CoA <=> CoA + 3-Oxo-OPC6-CoA (R07895, EC 2.3.1.16). Catalysed by acetyl-CoA acyltransferase: caldi_00340.
3-Oxo-OPC4-CoA <=> (+)-7-Isojasmonic acid CoA. (+)-7-Isojasmonic acid CoA + Acetyl-CoA <=> CoA + 3-Oxo-OPC4-CoA (R07899, EC 2.3.1.16). Catalysed by acetyl-CoA acyltransferase: caldi_00340.
(2S)-Ethylmalonyl-CoA <=> (2R)-Ethylmalonyl-CoA (R09979, EC 5.1.99.1). Catalysed by methylmalonyl-CoA/ethylmalonyl-CoA epimerase: caldi_18690.
2-Oxoglutarate <=> L-Glutamate. L-Glutamate + NADP+ + H2O <=> 2-Oxoglutarate + Ammonia + NADPH + H+ (R00248, EC 1.4.1.13, 1.4.1.3). Catalysed by glutamate dehydrogenase (NAD(P)+): gudB (caldi_25730); glutamate synthase (NADPH) large chain: caldi_09830.
5'-Methylthioadenosine <=> S-Methyl-5-thio-D-ribose 1-phosphate. 5'-Methylthioadenosine + Orthophosphate <=> Adenine + S-Methyl-5-thio-D-ribose 1-phosphate (R01402, EC 2.4.2.28). Catalysed by purine-nucleoside/S-methyl-5'-thioadenosine phosphorylase / adenosine deaminase: caldi_18330.
S-Methyl-5-thio-D-ribose 1-phosphate <=> S-Methyl-5-thio-D-ribulose 1-phosphate (R04420, EC 5.3.1.23). Catalysed by methylthioribose-1-phosphate isomerase: mtnA (caldi_06990).
trans-Anhydromevalonate 5-phosphate <=> Isopentenyl phosphate. trans-Anhydromevalonate 5-phosphate <=> Isopentenyl phosphate + CO2 (R12895, EC 4.1.1.126). Catalysed by flavin prenyltransferase: caldi_03020.
5-Aminopentanoate <=> 5-Oxopentanoate. 5-Aminopentanoate + 2-Oxoglutarate <=> 5-Oxopentanoate + L-Glutamate (R02274, EC 2.6.1.48). Catalysed by 4-aminobutyrate aminotransferase / (S)-3-amino-2-methylpropionate transaminase / 5-aminovalerate transaminase: gabT_1 (caldi_11950), gabT_2 (caldi_12230), gabT_3 (caldi_24410).
Glutarate <=> Glutaryl-CoA. Glutarate + Succinyl-CoA <=> Glutaryl-CoA + Succinate (R13035, EC 2.8.3.-). Catalysed by glutaryl-CoA transferase: caldi_05800.
(1R,6R)-6-Hydroxy-2-succinylcyclohexa-2,4-diene-1-carboxylate <=> 2-Succinylbenzoate. 2-Succinylbenzoate + H2O <=> (1R,6R)-6-Hydroxy-2-succinylcyclohexa-2,4-diene-1-carboxylate (R04031, EC 4.2.1.113). Catalysed by o-succinylbenzoate synthase: menC (caldi_06200).
L-Serine <=> Hydroxypyruvate. L-Serine + Glyoxylate <=> Hydroxypyruvate + Glycine (R00588, EC 2.6.1.45). Catalysed by alanine-glyoxylate transaminase / serine-glyoxylate transaminase / serine-pyruvate transaminase: caldi_31620.
Hydroxypyruvate <=> D-Glycerate. D-Glycerate + NAD+ <=> Hydroxypyruvate + NADH + H+ (R01388, EC 1.1.1.26). Catalysed by glyoxylate reductase: caldi_32780.
D-Glycerate <=> 2-Phospho-D-glycerate. D-Glycerate + ATP <=> 2-Phospho-D-glycerate + ADP (R08572, EC 2.7.1.165). Catalysed by glycerate 2-kinase: caldi_02550.
D-Ribulose 1,5-bisphosphate <=> 2-Phosphoglycolate + 3-Phospho-D-glycerate. D-Ribulose 1,5-bisphosphate + Oxygen <=> 3-Phospho-D-glycerate + 2-Phosphoglycolate (R03140, EC 4.1.1.39). Catalysed by ribulose-bisphosphate carboxylase large chain: cbbL.
Glycolate + Oxygen <=> Glyoxylate + Hydrogen peroxide (R00475, EC 1.1.3.15). Catalysed by glycolate dehydrogenase FAD-linked subunit: glcD-1 (caldi_20390), glcD (caldi_31420), caldi_33550; glycolate dehydrogenase iron-sulfur subunit: glcF-2 (caldi_20380), glcF_1 (caldi_31410), glcF_2 (caldi_33530).
Glyoxylate + L-Glutamate <=> 2-Oxoglutarate + Glycine. Glycine + 2-Oxoglutarate <=> Glyoxylate + L-Glutamate (R00372, EC 2.6.1.44). Catalysed by alanine-glyoxylate transaminase / serine-glyoxylate transaminase / serine-pyruvate transaminase: caldi_31620.
Glyoxylate <=> Glycine. L-Alanine + Glyoxylate <=> Pyruvate + Glycine (R00369, EC 2.6.1.44). Catalysed by alanine-glyoxylate transaminase / serine-glyoxylate transaminase / serine-pyruvate transaminase: caldi_31620.
Uridine <=> alpha-D-Ribose 1-phosphate. Uridine + Orthophosphate <=> Uracil + alpha-D-Ribose 1-phosphate (R01876, EC 2.4.2.2). Catalysed by pyrimidine-nucleoside phosphorylase: pdp (caldi_02010).
Guanosine <=> alpha-D-Ribose 1-phosphate. Guanosine + Orthophosphate <=> Guanine + alpha-D-Ribose 1-phosphate (R02147, EC 2.4.2.1). Catalysed by purine-nucleoside/S-methyl-5'-thioadenosine phosphorylase / adenosine deaminase: caldi_18330.
Demethylmenaquinol <=> Menaquinol. Demethylmenaquinol + S-Adenosyl-L-methionine <=> Menaquinol + S-Adenosyl-L-homocysteine (R09736, EC 2.1.1.163). Catalysed by demethylmenaquinone methyltransferase / 2-methoxy-6-polyprenyl-1,4-benzoquinol methylase: menG (caldi_03090).
4-Hydroxybenzoate + all-trans-Polyprenyl diphosphate <=> 4-Hydroxy-3-polyprenylbenzoate. all-trans-Polyprenyl diphosphate + 4-Hydroxybenzoate <=> 4-Hydroxy-3-polyprenylbenzoate + Diphosphate (R05000, EC 2.5.1.39). Catalysed by 4-hydroxybenzoate polyprenyltransferase: caldi_03080.
4-Hydroxy-3-polyprenylbenzoate <=> 2-Polyprenylphenol. 2-Polyprenylphenol + CO2 <=> 4-Hydroxy-3-polyprenylbenzoate (R04985, EC 4.1.1.98). Catalysed by 4-hydroxy-3-polyprenylbenzoate decarboxylase: caldi_03070; flavin prenyltransferase: caldi_03020.
2-Methoxy-6-all-trans-polyprenyl-1,4-benzoquinol <=> 5-Methoxy-2-methyl-3-(all-trans-polyprenyl)benzene-1,4-diol. S-Adenosyl-L-methionine + 2-Methoxy-6-all-trans-polyprenyl-1,4-benzoquinol <=> S-Adenosyl-L-homocysteine + 5-Methoxy-2-methyl-3-(all-trans-polyprenyl)benzene-1,4-diol (R09737, EC 2.1.1.201). Catalysed by demethylmenaquinone methyltransferase / 2-methoxy-6-polyprenyl-1,4-benzoquinol methylase: menG.
Phenylacetic acid <=> Phenylacetyl-CoA. ATP + Phenylacetic acid + CoA <=> AMP + Diphosphate + Phenylacetyl-CoA (R02539, EC 6.2.1.30). Catalysed by phenylacetate-CoA ligase: caldi_15810, caldi_25300.
2-(1,2-Epoxy-1,2-dihydrophenyl)acetyl-CoA <=> 2-Oxepin-2(3H)-ylideneacetyl-CoA (R09837, EC 5.3.3.18). Catalysed by 2-(1,2-epoxy-1,2-dihydrophenyl)acetyl-CoA isomerase: caldi_33890.
3-Oxo-5,6-dehydrosuberyl-CoA <=> 5-Carboxy-2-pentenoyl-CoA. 3-Oxo-5,6-dehydrosuberyl-CoA + CoA <=> 5-Carboxy-2-pentenoyl-CoA + Acetyl-CoA (R09839, EC 2.3.1.223). Catalysed by 2-(1,2-epoxy-1,2-dihydrophenyl)acetyl-CoA isomerase: caldi_33890.
(3S)-3-Hydroxyadipyl-CoA <=> 3-Oxoadipyl-CoA. (3S)-3-Hydroxyadipyl-CoA + NAD+ <=> 3-Oxoadipyl-CoA + NADH + H+ (R06941, EC 1.1.1.157). Catalysed by 3-hydroxybutyryl-CoA dehydrogenase: caldi_19740, caldi_21490, hbd (caldi_24250).
3-Oxoadipyl-CoA <=> Succinyl-CoA. Succinyl-CoA + Acetyl-CoA <=> CoA + 3-Oxoadipyl-CoA (R00829, EC 2.3.1.16). Catalysed by acetyl-CoA acyltransferase: caldi_00340.
L-Formylkynurenine <=> L-Kynurenine. L-Formylkynurenine + H2O <=> Formate + L-Kynurenine (R01959, EC 3.5.1.9). Catalysed by arylformamidase: caldi_12620.
Oxaloacetate <=> L-Aspartate. L-Aspartate + 2-Oxoglutarate <=> Oxaloacetate + L-Glutamate (R00355, EC 2.6.1.1). Catalysed by aspartate aminotransferase: caldi_01690, caldi_20570.
CO2 <=> Formylmethanofuran. Formylmethanofuran + 2 Oxidized ferredoxin + H2O <=> Methanofuran + 2 Reduced ferredoxin + CO2 + 2 H+ (R03015, EC 1.2.7.12). Catalysed by formylmethanofuran dehydrogenase subunit A: caldi_15550; formylmethanofuran dehydrogenase subunit B: caldi_15420; formylmethanofuran dehydrogenase subunit C: caldi_15530.
Formylmethanofuran <=> 5-Formyl-5,6,7,8-tetrahydromethanopterin. Formylmethanofuran + 5,6,7,8-Tetrahydromethanopterin <=> Methanofuran + 5-Formyl-5,6,7,8-tetrahydromethanopterin (R03390, EC 2.3.1.101). Catalysed by formylmethanofuran--tetrahydromethanopterin N-formyltransferase: caldi_15540.
5-Formyl-5,6,7,8-tetrahydromethanopterin <=> 5,10-Methenyltetrahydromethanopterin. 5,10-Methenyltetrahydromethanopterin + H2O <=> 5-Formyl-5,6,7,8-tetrahydromethanopterin + H+ (R03464, EC 3.5.4.27). Catalysed by methenyltetrahydromethanopterin cyclohydrolase: mch (caldi_15520).
Anthraniloyl-CoA <=> 2-Methylquinolin-4-ol. Anthraniloyl-CoA + 2 Malonyl-CoA <=> 2-Methylquinolin-4-ol + 3 CO2 + 3 CoA (R12049, EC 2.3.1.-). Catalysed by acyl carrier protein: acpP (caldi_17010).
Indoleglycerol phosphate <=> Indole. Indoleglycerol phosphate <=> Indole + D-Glyceraldehyde 3-phosphate (R02340, EC 4.2.1.20). Catalysed by tryptophan synthase alpha chain: trpA; tryptophan synthase beta chain: trpB.
Nitrogen <=> Ammonia. 16 ATP + Nitrogen + 8 Reduced ferredoxin + 8 H+ + 16 H2O <=> 16 Orthophosphate + 16 ADP + 8 Oxidized ferredoxin + 2 Ammonia + Hydrogen (R05185, EC 1.18.6.1). Catalysed by nitrogenase iron protein NifH: caldi_03820.
6-Carboxy-5,6,7,8-tetrahydropterin <=> 7-Carboxy-7-carbaguanine. 6-Carboxy-5,6,7,8-tetrahydropterin <=> 7-Carboxy-7-carbaguanine + Ammonia (R10002, EC 4.3.99.3). Catalysed by 7-carboxy-7-deazaguanine synthase: queE (caldi_32540).
L-2-Amino-6-oxoheptanedioate <=> meso-2,6-Diaminoheptanedioate. meso-2,6-Diaminoheptanedioate + NADP+ + H2O <=> L-2-Amino-6-oxoheptanedioate + Ammonia + NADPH + H+ (R02755, EC 1.4.1.16). Catalysed by diaminopimelate dehydrogenase: caldi_23920.
Acetate <=> Acetyl phosphate. ATP + Acetate <=> ADP + Acetyl phosphate (R00315, EC 2.7.2.1). Catalysed by acetate kinase: caldi_19750.
Acetate <=> Acetyl-CoA. ATP + Acetate + CoA <=> AMP + Diphosphate + Acetyl-CoA (R00235, EC 6.2.1.1). Catalysed by acetyl-CoA synthetase: caldi_07460, caldi_31760, acs (caldi_34040).
2-Dehydro-3-deoxy-6-phospho-D-gluconate <=> D-Glyceraldehyde 3-phosphate + Pyruvate (R05605, EC 4.1.2.14). Catalysed by 2-dehydro-3-deoxyphosphogluconate aldolase / (4S)-4-hydroxy-2-oxoglutarate aldolase: caldi_18050.
D-Galactonate <=> 2-Dehydro-3-deoxy-D-galactonate. D-Galactonate <=> 2-Dehydro-3-deoxy-D-galactonate + H2O (R03033, EC 4.2.1.6). Catalysed by galactonate dehydratase: dgoA (caldi_02220).
Cadaverine <=> 5-Aminopentanal. Cadaverine + 2-Oxoglutarate <=> 5-Aminopentanal + L-Glutamate (R12214, EC 2.6.1.82). Catalysed by putrescine aminotransferase: argD_1 (caldi_11830).
Adenosine <=> Inosine. Adenosine + H2O <=> Inosine + Ammonia (R01560, EC 3.5.4.4). Catalysed by purine-nucleoside/S-methyl-5'-thioadenosine phosphorylase / adenosine deaminase: caldi_18330.
Inosine <=> Hypoxanthine. Inosine + Orthophosphate <=> Hypoxanthine + alpha-D-Ribose 1-phosphate (R01863, EC 2.4.2.1). Catalysed by purine-nucleoside/S-methyl-5'-thioadenosine phosphorylase / adenosine deaminase: caldi_18330.
Thiamin monophosphate <=> Thiamine. Thiamin monophosphate + H2O <=> Thiamine + Orthophosphate (R02135, EC 3.1.3.100). Catalysed by ribosome biogenesis GTPase / thiamine phosphate phosphatase: rsgA (caldi_17410).
UDP-N-acetyl-alpha-D-glucosamine <=> UDP-2-acetamido-2,6-dideoxy-beta-L-arabino-hexos-4-ulose. UDP-N-acetyl-alpha-D-glucosamine <=> UDP-2-acetamido-2,6-dideoxy-beta-L-arabino-hexos-4-ulose + H2O (R09697, EC 4.2.1.115). Catalysed by UDP-N-acetylglucosamine 4,6-dehydratase: pseB (caldi_28220).
Amylose <=> Starch (R02110, EC 2.4.1.18). Catalysed by 1,4-alpha-glucan branching enzyme: caldi_33680.
L-Threonine <=> 2-Oxobutanoate. L-Threonine <=> 2-Oxobutanoate + Ammonia (R00996, EC 4.3.1.19). Catalysed by threonine dehydratase: caldi_30970.
L-Cystathionine <=> L-Cysteine. L-Cystathionine + H2O <=> L-Cysteine + Ammonia + 2-Oxobutanoate (R01001, EC 4.4.1.1). Catalysed by cystathionine gamma-lyase / homocysteine desulfhydrase: metC (caldi_03410).
dUTP <=> dUMP. dUTP + H2O <=> dUMP + Diphosphate (R02100, EC 3.6.1.23). Catalysed by dUTP diphosphatase: dut (caldi_05010).
dTDP <=> dTTP. ATP + dTDP <=> ADP + dTTP (R02093, EC 2.7.4.6). Catalysed by nucleoside-diphosphate kinase: caldi_11730.
D-Glyceraldehyde 3-phosphate <=> (5-Formylfuran-3-yl)methyl phosphate. (5-Formylfuran-3-yl)methyl phosphate + Orthophosphate + 2 H2O <=> 2 D-Glyceraldehyde 3-phosphate (R10935, EC 4.2.3.153). Catalysed by (5-formylfuran-3-yl)methyl phosphate synthase: caldi_15500.
Ammonia <=> L-Glutamine. ATP + L-Glutamate + Ammonia <=> ADP + Orthophosphate + L-Glutamine (R00253, EC 6.3.1.2). Catalysed by glutamine synthetase: caldi_10990, caldi_12530, caldi_26790.
Phosphoenolpyruvate <=> (2R)-O-Phospho-3-sulfolactate. (2R)-O-Phospho-3-sulfolactate <=> Sulfite + Phosphoenolpyruvate (R07476, EC 4.4.1.19). Catalysed by phosphosulfolactate synthase: caldi_01410.
(2R)-3-Sulfolactate <=> 3-Sulfopyruvate. (2R)-3-Sulfolactate + NAD+ <=> 3-Sulfopyruvate + NADH + H+ (R07136, EC 1.1.1.37). Catalysed by malate dehydrogenase: mdh.
D-Glyceraldehyde <=> D-Glycerate. D-Glyceraldehyde + H2O + Oxidized ferredoxin <=> D-Glycerate + H+ + Reduced ferredoxin (R08571, EC 1.2.7.5). Catalysed by aldehyde:ferredoxin oxidoreductase: caldi_01580, caldi_02760, caldi_07370, caldi_17670, caldi_21710.
Propanoyl-CoA <=> Propenoyl-CoA. Electron-transferring flavoprotein + Propanoyl-CoA <=> Reduced electron-transferring flavoprotein + Propenoyl-CoA (R04432, EC 1.3.8.1). Catalysed by butyryl-CoA dehydrogenase: caldi_03350.
Ascorbate <=> L-Ascorbate 6-phosphate. Protein N(pi)-phospho-L-histidine + Ascorbate <=> Protein histidine + L-Ascorbate 6-phosphate (R07671, EC 2.7.1.194). Catalysed by ascorbate PTS system EIIB component: caldi_06940; ascorbate PTS system EIIC component: ulaA (caldi_06950).
L-Ribulose 5-phosphate <=> D-Xylulose 5-phosphate (R05850, EC 5.1.3.4). Catalysed by L-ribulose-5-phosphate 4-epimerase: caldi_17330.
D-Altronate <=> 2-Dehydro-3-deoxy-D-gluconate. D-Altronate <=> 2-Dehydro-3-deoxy-D-gluconate + H2O (R01540, EC 4.2.1.7). Catalysed by altronate dehydratase small subunit: caldi_12740; altronate dehydratase large subunit: caldi_12750.
L-Serine <=> Pyruvate. L-Serine <=> Pyruvate + Ammonia (R00220, EC 4.3.1.19). Catalysed by threonine dehydratase: caldi_30970.
UDP-N-acetyl-alpha-D-glucosamine <=> UDP-N-acetyl-2-amino-2-deoxy-D-glucuronate. UDP-N-acetyl-alpha-D-glucosamine + 2 NAD+ + H2O <=> UDP-N-acetyl-2-amino-2-deoxy-D-glucuronate + 2 NADH + 2 H+ (R00421, EC 1.1.1.136). Catalysed by UDP-N-acetyl-D-glucosamine dehydrogenase: caldi_14640.
Decaprenol phosphate + UDP-N-acetyl-D-glucosamine <=> GlcNAc-pyrophosphoryldecaprenol. UDP-N-acetyl-D-glucosamine + Decaprenol phosphate <=> UMP + GlcNAc-pyrophosphoryldecaprenol (R12075, EC 2.7.8.35). Catalysed by UDP-GlcNAc:undecaprenyl-phosphate/decaprenyl-phosphate GlcNAc-1-phosphate transferase: caldi_28630.
1D-myo-Inositol 3-phosphate <=> myo-Inositol. 1D-myo-Inositol 3-phosphate + H2O <=> myo-Inositol + Orthophosphate (R01187, EC 3.1.3.25). Catalysed by myo-inositol-1(or 4)-monophosphatase: suhB (caldi_16800).
Sulfate <=> Adenylyl sulfate. ATP + Sulfate <=> Diphosphate + Adenylyl sulfate (R00529, EC 2.7.7.4). Catalysed by sulfate adenylyltransferase: sat (caldi_11560).
3'-Phosphoadenylyl sulfate <=> Sulfite. Thioredoxin + 3'-Phosphoadenylyl sulfate <=> Thioredoxin disulfide + Sulfite + Adenosine 3',5'-bisphosphate (R02021, EC 1.8.4.8). Catalysed by phosphoadenosine phosphosulfate reductase: yitB (caldi_11570).
UDP-alpha-D-galactose <=> UDP-glucose. UDP-glucose <=> UDP-alpha-D-galactose (R00291, EC 5.1.3.2). Catalysed by UDP-glucose 4-epimerase: galE (caldi_12380), caldi_35300.
(S)-1-Pyrroline-5-carboxylate <=> L-Proline. L-Proline + NAD+ <=> (S)-1-Pyrroline-5-carboxylate + NADH + H+ (R01248, EC 1.5.1.2). Catalysed by pyrroline-5-carboxylate reductase: proC_1.
3-Phospho-D-glycerate <=> 3-Phosphonooxypyruvate. 3-Phospho-D-glycerate + NAD+ <=> 3-Phosphonooxypyruvate + NADH + H+ (R01513, EC 1.1.1.95). Catalysed by D-3-phosphoglycerate dehydrogenase / 2-oxoglutarate reductase: serA (caldi_29730).
4-Aminobutanoate <=> Succinate semialdehyde. 4-Aminobutanoate + 2-Oxoglutarate <=> Succinate semialdehyde + L-Glutamate (R01648, EC 2.6.1.19). Catalysed by 4-aminobutyrate aminotransferase / (S)-3-amino-2-methylpropionate transaminase / 5-aminovalerate transaminase: gabT_1, gabT_2, gabT_3.
Phosphatidylserine <=> Phosphatidylethanolamine. Phosphatidylserine <=> Phosphatidylethanolamine + CO2 (R02055, EC 4.1.1.65). Catalysed by phosphatidylserine decarboxylase: psd (caldi_11510).
Fe-coproporphyrin III <=> Heme. Fe-coproporphyrin III + 2 S-Adenosyl-L-methionine <=> Heme + 2 CO2 + 2 5'-Deoxyadenosine + 2 L-Methionine (R12002, EC 1.3.98.6). Catalysed by AdoMet-dependent heme synthase: caldi_27630.
L-Arogenate <=> L-Phenylalanine. L-Arogenate <=> L-Phenylalanine + H2O + CO2 (R00691, EC 4.2.1.51). Catalysed by prephenate dehydratase: pheA.
2,4-Diacetamido-2,4,6-trideoxy-D-mannopyranose <=> N,N'-Diacetyllegionaminate. 2,4-Diacetamido-2,4,6-trideoxy-D-mannopyranose + Phosphoenolpyruvate + H2O <=> N,N'-Diacetyllegionaminate + Orthophosphate (R10304, EC 2.5.1.101). Catalysed by N,N'-diacetyllegionaminate synthase: caldi_28170.
Nitrate <=> Nitrite. Nitrate + Hydroquinone <=> Nitrite + Quinone + H2O (R09497, EC 1.7.5.1). Catalysed by nitrate reductase / nitrite oxidoreductase, alpha subunit: caldi_30880; nitrate reductase / nitrite oxidoreductase, beta subunit: caldi_30890.
